Glycerophospholipid metabolism in an organism or community that the file does not name
Subsystem of ModelinRefCondition_pgp183_9_12_15_c (bgoli/cbmpy-dev), a genome-scale metabolic model of an organism or community that the file does not name. It holds 24 reactions.
The model file names no subsystems; reactions are grouped by the subsystem or pathway that their identifiers have in BiGG, VMH, KEGG or MetaCyc, so a group may be only a fragment of its pathway.

1. glycerol-3-phosphate acyltransferase (C16_1), EC 2.3.1.15
   cis-hexadec-9-enoyl-[acyl-carrier protein] (n-C16_1) + Glycerol 3-phosphate → acyl carrier protein + 1-hexadec-9-enoyl-sn-glycerol 3-phosphate  (cytosol)

2. 1-hexadec-7-enoyl-sn-glycerol 3-phosphate O-acyltransferase (n-C16_1), EC 2.3.1.51
   cis-hexadec-9-enoyl-[acyl-carrier protein] (n-C16_1) + 1-hexadec-9-enoyl-sn-glycerol 3-phosphate → acyl carrier protein + 1,2-dihexadec-9-enoyl-sn-glycerol 3-phosphate  (cytosol)

3. Phosphatidate phosphatase (n-C16_1)
   H2O + 1,2-dihexadec-9-enoyl-sn-glycerol 3-phosphate → Phosphate + 1,2-Diacyl-sn-glycerol (dihexadec-9-enoyl, n-C16_1)  (cytosol)

4. CDP-diacylglycerol synthetase (n-C16_1), EC 2.7.7.41
   H+ + 1,2-dihexadec-9-enoyl-sn-glycerol 3-phosphate + CTP → Diphosphate + CDP-1,2-dihexadec-9-enoylglycerol  (cytosol)

5. Phosphatidylglycerol synthase (n-C16_1), EC 2.7.8.5
   CDP-1,2-dihexadec-9-enoylglycerol + Glycerol 3-phosphate → H+ + CMP + Phosphatidylglycerophosphate (dihexadec-9-enoyl, n-C16_1)  (cytosol)

6. phosphatidylglycerol phosphate phosphatase (n-C16_1), EC 3.1.3.27
   H2O + Phosphatidylglycerophosphate (dihexadec-9-enoyl, n-C16_1) → Phosphate + Phosphatidylglycerol (dihexadec-9-enoyl, n-C16_1)  (cytosol)

7. glycerol-3-phosphate acyltransferase (C16_0), EC 2.3.1.15
   Palmitoyl-ACP (n-C16_0ACP) + Glycerol 3-phosphate → acyl carrier protein + 1-hexadecanoyl-sn-glycerol 3-phosphate  (cytosol)

8. 1-hexadecanoyl-sn-glycerol 3-phosphate O-acyltransferase (n-C16_0), EC 2.3.1.51
   Palmitoyl-ACP (n-C16_0ACP) + 1-hexadecanoyl-sn-glycerol 3-phosphate → acyl carrier protein + 1,2-dihexadecanoyl-sn-glycerol 3-phosphate  (cytosol)

9. CDP-diacylglycerol synthetase (n-C16_0), EC 2.7.7.41
   H+ + 1,2-dihexadecanoyl-sn-glycerol 3-phosphate + CTP → Diphosphate + CDP-1,2-dihexadecanoylglycerol  (cytosol)

10. Phosphatidylglycerol synthase (n-C16_0), EC 2.7.8.5
   CDP-1,2-dihexadecanoylglycerol + Glycerol 3-phosphate → H+ + CMP + Phosphatidylglycerophosphate (dihexadecanoyl, n-C16_0)  (cytosol)

11. phosphatidylglycerol phosphate phosphatase (n-C16_0), EC 3.1.3.27
   H2O + Phosphatidylglycerophosphate (dihexadecanoyl, n-C16_0) → Phosphate + Phosphatidylglycerol (dihexadecanoyl, n-C16_0)  (cytosol)

12. Phosphatidate phosphatase (n-C16_0), EC 3.1.3.4
   H2O + 1,2-dihexadecanoyl-sn-glycerol 3-phosphate → Phosphate + 1,2-Diacyl-sn-glycerol (dihexadecanoyl, n-C16_0)  (cytosol)

13. glycerol-3-phosphate acyltransferase (C18_1), EC 2.3.1.15
   cis-octadec-11-enoyl-[acyl-carrier protein] (n-C18_1) + Glycerol 3-phosphate → acyl carrier protein + 1-octadec-11-enoyl-sn-glycerol 3-phosphate  (cytosol)

14. 1-octadec-7-enoyl-sn-glycerol 3-phosphate O-acyltransferase (n-C18_1), EC 2.3.1.51
   1-octadec-11-enoyl-sn-glycerol 3-phosphate + cis-octadec-11-enoyl-[acyl-carrier protein] (n-C18_1) → acyl carrier protein + 1,2-dioctadec-11-enoyl-sn-glycerol 3-phosphate  (cytosol)

15. CDP-diacylglycerol synthetase (n-C18_1), EC 2.7.7.41
   H+ + 1,2-dioctadec-11-enoyl-sn-glycerol 3-phosphate + CTP → Diphosphate + CDP-1,2-dioctadec-11-enoylglycerol  (cytosol)

16. Phosphatidylglycerol synthase (n-C18_1), EC 2.7.8.5
   CDP-1,2-dioctadec-11-enoylglycerol + Glycerol 3-phosphate → H+ + CMP + Phosphatidylglycerophosphate (dioctadec-11-enoyl, n-C18_1)  (cytosol)

17. phosphatidylglycerol phosphate phosphatase (n-C18_1), EC 3.1.3.27
   H2O + Phosphatidylglycerophosphate (dioctadec-11-enoyl, n-C18_1) → Phosphate + Phosphatidylglycerol (dioctadec-enoyl, n-C18_1)  (cytosol)

18. Phosphatidate phosphatase (n-C18_1)
   H2O + 1,2-dioctadec-11-enoyl-sn-glycerol 3-phosphate → Phosphate + 1,2-Diacyl-sn-glycerol (dioctadec-11-enoyl, n-C18_1)  (cytosol)

19. glycerol-3-phosphate acyltransferase (C18_0), EC 2.3.1.15
   Octadecanoyl-ACP (n-C18_0ACP) + Glycerol 3-phosphate → acyl carrier protein + 1-octadecanoyl-sn-glycerol 3-phosphate  (cytosol)

20. 1-octadecanoyl-sn-glycerol 3-phosphate O-acyltransferase (n-C18_0), EC 2.3.1.51
   1-octadecanoyl-sn-glycerol 3-phosphate + Octadecanoyl-ACP (n-C18_0ACP) → acyl carrier protein + 1,2-dioctadecanoyl-sn-glycerol 3-phosphate  (cytosol)

21. Phosphatidate phosphatase (n-C18_0)
   H2O + 1,2-dioctadecanoyl-sn-glycerol 3-phosphate → Phosphate + 1,2-Diacyl-sn-glycerol (dioctadecanoyl, n-C18_0)  (cytosol)

22. CDP-diacylglycerol synthetase (n-C18_0), EC 2.7.7.41
   H+ + 1,2-dioctadecanoyl-sn-glycerol 3-phosphate + CTP → Diphosphate + CDP-1,2-dioctadecanoylglycerol  (cytosol)

23. Phosphatidylglycerol synthase (n-C18_0), EC 2.7.8.5
   CDP-1,2-dioctadecanoylglycerol + Glycerol 3-phosphate → H+ + CMP + Phosphatidylglycerophosphate (dioctadecanoyl, n-C18_0)  (cytosol)

24. phosphatidylglycerol phosphate phosphatase (n-C18_0), EC 3.1.3.27
   H2O + Phosphatidylglycerophosphate (dioctadecanoyl, n-C18_0) → Phosphate + Phosphatidylglycerol (dioctadecanoyl, n-C18_0)  (cytosol)